blankName (saracardoso/Metabolic_Models): Pantothenate and CoA biosynthesis
Organism: Homo sapiens
19 reactions and 15 genes.

1. MAR04715, EC 2.7.1.33, 2.7.1.34
   ATP + pantetheine → ADP + H+ + phosphopantetheine  (mitochondria)
   Genes: PANK3 or PANK2 or PANK1 or PANK4
   Evidence: PMID 13163064, 15105273, 15659606 Closed in the default model.

2. MAR04734, EC 2.7.7.3
   ATP + H+ + phosphopantetheine → dephospho-CoA + PPi  (mitochondria)
   Genes: COASY
   Evidence: PMID 11923312, 11994049, 13163064, 15893380 Closed in the default model.

3. MAR04058, EC 2.7.1.24
   ATP + dephospho-CoA → ADP + CoA + H+  (mitochondria)
   Genes: COASY
   Evidence: PMID 11923312, 11994049, 13163064, 15893380 Closed in the default model.

4. MAR04731, EC 2.7.1.33
   (R)-4-phosphopantothenoyl-cysteine + ADP + H+ → ATP + N-pantothenoylcysteine  (mitochondria)
   Genes: PANK3 or PANK2 or PANK1 or PANK4
   Evidence: PMID 10625688, 13630913, 15105273, 15659606, 16040613 Closed in the default model.

5. MAR04733, EC 4.1.1.36
   (R)-4-phosphopantothenoyl-cysteine + H+ → CO2 + phosphopantetheine  (mitochondria)
   Genes: PPCDC
   Evidence: PMID 11923312, 13630913, 15893380, 4459135, 6061681 Closed in the default model.

6. MAR07731, EC 3.1.3.2
   CoA + H2O → dephospho-CoA + Pi  (lysosome)
   Genes: ACP2 Closed in the default model.

7. MAR03871, EC 2.7.1.24
   ATP + dephospho-CoA → ADP + CoA + H+  (cytosol)
   Genes: COASY
   Evidence: PMID 11923312, 11994049, 13163064, 15893380

8. MAR04498, EC 3.1.4.14
   [ACP] + H2O → apo-[ACP] + H+ + phosphopantetheine  (cytosol)
   Evidence: PMID 220505, 5671058

9. MAR04500, EC 2.7.8.-
   apo-[ACP] + CoA → [ACP] + H+ + PAP  (cytosol)
   Genes: AASDHPPT
   Evidence: PMID 12815048, 4561013

10. MAR04727, EC 2.7.7.3
   ATP + H+ + phosphopantetheine ⇌ dephospho-CoA + PPi  (cytosol)
   Genes: COASY
   Evidence: PMID 11923312, 11994049, 13163064, 15893380

11. MAR04732, EC 3.6.1.9
   dephospho-CoA + H2O → AMP + 2 H+ + phosphopantetheine  (cytosol)
   Genes: ENPP3 or ENPP1
   Evidence: PMID 11579996, 11946484 Closed in the default model.

12. MAR08792
   H2O + phosphopantetheine → pantetheine + Pi  (cytosol) Closed in the default model.

13. MAR04714, EC 2.7.1.33, 2.7.1.34
   ATP + pantetheine → ADP + H+ + phosphopantetheine  (cytosol)
   Genes: PANK3 or PANK2 or PANK1 or PANK4
   Evidence: PMID 13163064, 15105273, 15659606 Closed in the default model.

14. MAR04717, EC 3.5.1.92
   H2O + pantetheine → cysteamine + pantothenate  (cytosol)
   Genes: VNN1 or VNN2
   Evidence: PMID 13163064 Closed in the default model.

15. MAR04718, EC 2.7.1.33
   ATP + pantothenate → ADP + D-4-phosphopantothenate + H+  (cytosol)
   Genes: PANK3 or PANK2 or PANK1 or PANK4
   Evidence: PMID 10625688, 11923312, 13630913, 15105273, 15659606, 15893380, 16040613, 17242360, 2995137, 2999132, 4337331, 7084227

16. MAR04723, EC 6.3.2.5
   CTP + cysteine + D-4-phosphopantothenate → (R)-4-phosphopantothenoyl-cysteine + CMP + H+ + PPi  (cytosol)
   Genes: PPCS
   Evidence: PMID 11923312, 12906824, 15893380

17. MAR04725, EC 4.1.1.36
   (R)-4-phosphopantothenoyl-cysteine + H+ → CO2 + phosphopantetheine  (cytosol)
   Genes: PPCDC
   Evidence: PMID 11923312, 13630913, 15893380, 4459135, 6061681

18. MAR04730, EC 2.7.1.33
   (R)-4-phosphopantothenoyl-cysteine + ADP + H+ → ATP + N-pantothenoylcysteine  (cytosol)
   Genes: PANK3 or PANK2 or PANK1 or PANK4
   Evidence: PMID 10625688, 13630913, 15105273, 15659606, 16040613 Closed in the default model.

19. MAR04716, EC 4.1.1.30
   H+ + N-pantothenoylcysteine → CO2 + pantetheine  (cytosol)
   Genes: GCDH or SYCE2
   Evidence: PMID 13163064 Closed in the default model.